Chloroalkane and chloroalkene degradation in Gardnerella vaginalis
Subsystem of 2702.467 (emmamglass/bacterialvaginosis_interactions), a genome-scale metabolic model of Gardnerella vaginalis. It holds 3 reactions and 2 genes.
The model file names no subsystems; reactions are grouped by the subsystem or pathway that their identifiers have in BiGG, VMH, KEGG or MetaCyc, so a group may be only a fragment of its pathway.
Gene identifiers with a prefix, such as mmob:F6R98_04795, appear to be sequence matches in KEGG and can belong to other species.

1. Reduced Ferredoxin:Acetylene Oxidoreductase (Atp-Hydrolysing) (rxn06926_c), EC 1.18.6.1
   Ethyne + H2O + ATP + H+ + Reducedferredoxin ⇌ Ethylene + ADP + Phosphate + Oxidizedferredoxin  (cytosol)
   Genes: mmob:F6R98_04795

2. cis-3-Chloro-2-propene-1-ol:NAD+ oxidoreductase (rxn14089_c), EC 1.1.1.1
   cis-3-Chloro-2-propene-1-ol + NAD ⇌ cis-3-Chloroallyl aldehyde + NADH + H+  (cytosol)
   Genes: gvh:HMPREF9231_0240

3. rxn04782 (rxn04782_c), EC 4.1.1.-
   H+ + 3-Oxopropanoate ⇌ CO2 + Acetaldehyde  (cytosol)